One subsystem of Arabidopsis_lyrata_SEED_model (dengxiao01/model_contorl), a genome-scale metabolic model of Arabidopsis lyrata: 21 reactions and 33 genes.
The model file names no subsystems; reactions are grouped by the subsystem or pathway that their identifiers have in BiGG, VMH, KEGG or MetaCyc, so a group may be only a fragment of its pathway.

1. L-Alanine:2-oxoglutarate aminotransferase, EC 2.6.1.2
   2-Oxoglutarate + L-Alanine <=> Pyruvate + L-Glutamate  (mitochondria_0)
   Genes: 894873 or 472589 or 926386 or 476362 or 920646

2. L-Alanine:glyoxylate aminotransferase, EC 2.6.1.44
   L-Alanine + Glyoxalate <=> Pyruvate + Glycine  (mitochondria_0)
   Genes: 894873 or 490746 or 926386 or 934580 or 903067 or 472589 or 897023 or 480305 or 928536

3. L-Glutamate:ammonia ligase (ADP-forming), EC 6.3.1.2
   ATP + NH3 + L-Glutamate => ADP + Phosphate + L-Glutamine + H+  (mitochondria_0)
   Genes: 947410 or 493621 or 488515 or 475723 or 923181 or 479266 or 915897

4. L-Aspartate:2-oxoglutarate aminotransferase, EC 2.6.1.1
   2-Oxoglutarate + L-Aspartate <=> L-Glutamate + Oxaloacetate  (mitochondria_0)
   Genes: 491537 or 475071 or 482020 or 320067 or 487989 or 941505

5. 1 pyrroline 5 carboxylate dehydrogenase m0, EC 1.5.1.12
   2 H2O + NAD + 1-Pyrroline-5-carboxylate <=> NADH + L-Glutamate + H+  (mitochondria_0)
   Genes: 496432

6. L-Alanine:2-oxoglutarate aminotransferase, EC 2.6.1.2
   2-Oxoglutarate + L-Alanine <=> Pyruvate + L-Glutamate  (peroxisome_0)
   Genes: 894873 or 472589 or 926386 or 476362 or 920646

7. L-Alanine:glyoxylate aminotransferase, EC 2.6.1.44
   L-Alanine + Glyoxalate <=> Pyruvate + Glycine  (peroxisome_0)
   Genes: 894873 or 490746 or 926386 or 934580 or 903067 or 472589 or 897023 or 480305 or 928536

8. L-Aspartate:2-oxoglutarate aminotransferase, EC 2.6.1.1
   2-Oxoglutarate + L-Aspartate <=> L-Glutamate + Oxaloacetate  (peroxisome_0)
   Genes: 491537 or 475071 or 482020 or 320067 or 487989 or 941505

9. L-Alanine:glyoxylate aminotransferase, EC 2.6.1.44
   L-Alanine + Glyoxalate <=> Pyruvate + Glycine  (stroma_0)
   Genes: 894873 or 490746 or 926386 or 934580 or 903067 or 472589 or 897023 or 480305 or 928536

10. L-Alanine:2-oxoglutarate aminotransferase, EC 2.6.1.2
   2-Oxoglutarate + L-Alanine <=> Pyruvate + L-Glutamate  (stroma_0)
   Genes: 894873 or 472589 or 926386 or 476362 or 920646

11. L-glutamate:NAD+ oxidoreductase (transaminating), EC 1.4.1.14
   NAD + 2 L-Glutamate <=> NADH + 2-Oxoglutarate + L-Glutamine + H+  (stroma_0)
   Genes: 949937

12. L-Aspartate:2-oxoglutarate aminotransferase, EC 2.6.1.1
   2-Oxoglutarate + L-Aspartate <=> L-Glutamate + Oxaloacetate  (stroma_0)
   Genes: 491537 or 475071 or 482020 or 320067 or 487989 or 941505

13. L-Glutamate:ammonia ligase (ADP-forming), EC 6.3.1.2
   ATP + NH3 + L-Glutamate => ADP + Phosphate + L-Glutamine + H+  (stroma_0)
   Genes: 947410 or 493621 or 488515 or 475723 or 923181 or 479266 or 915897

14. L-Citrulline:L-aspartate ligase (AMP-forming), EC 6.3.4.5
   ATP + L-Aspartate + Citrulline => PPi + AMP + 2 H+ + L-Argininosuccinate  (stroma_0)
   Genes: 945614

15. 2 Nomega L argininosuccinate arginine lyase fumarate forming d0, EC 4.3.2.1
   L-Argininosuccinate <=> L-Arginine + Fumarate  (stroma_0)
   Genes: 487923

16. L-Glutamate:NADP+ oxidoreductase (deaminating), EC 1.4.1.3, 1.4.1.4
   H2O + NADP + L-Glutamate <=> NADPH + NH3 + 2-Oxoglutarate + H+  (cytosol_0)
   Genes: 474290

17. L-Alanine:2-oxoglutarate aminotransferase, EC 2.6.1.2
   2-Oxoglutarate + L-Alanine <=> Pyruvate + L-Glutamate  (cytosol_0)
   Genes: 894873 or 472589 or 926386 or 476362 or 920646

18. L-Glutamate:ammonia ligase (ADP-forming), EC 6.3.1.2
   ATP + NH3 + L-Glutamate => ADP + Phosphate + L-Glutamine + H+  (cytosol_0)
   Genes: 947410 or 493621 or 488515 or 475723 or 923181 or 479266 or 915897

19. L-Glutamine amidohydrolase, EC 3.5.1.2, 3.5.1.38, 6.3.5.4
   H2O + L-Glutamine => NH3 + L-Glutamate  (cytosol_0)
   Genes: 474563

20. L-Aspartate:2-oxoglutarate aminotransferase, EC 2.6.1.1
   2-Oxoglutarate + L-Aspartate <=> L-Glutamate + Oxaloacetate  (cytosol_0)
   Genes: 491537 or 475071 or 482020 or 320067 or 487989 or 941505

21. L-aspartate:L-glutamine amido-ligase (AMP-forming), EC 6.3.5.4
   H2O + ATP + L-Aspartate + L-Glutamine => PPi + AMP + L-Glutamate + 2 H+ + L-Asparagine  (cytosol_0)
   Genes: 940494 or 496723 or 937466

Subsystem: Alanine, aspartate and glutamate metabolism